Path2Models BMID000000141494: Biosynthesis of siderophore group nonribosomal peptides
Organism: Geobacillus thermodenitrificans (strain NG80-2)
1 reaction and 2 genes.
The model assigns no subsystems; reactions are grouped by the KEGG pathway of their KEGG reaction, so a group may be only a fragment of its pathway. Arrows are two-way because the pipeline did not curate directions.

1. chorismate hydroxymutase (MNXR3070_i), EC 5.4.4.2, 5.4.99.6
   chorismate(2-) <-> isochorismate(2-)  (intracellular)
   Genes: GTNG_2774 or MetaCyc_GIXT_2851_MONOMER

Genes: GTNG_2774, MetaCyc_GIXT_2851_MONOMER